Path2Models BMID000000140295: Phenylalanine metabolism
Organism: Eubacterium rectale (strain ATCC 33656 / VPI 0990)
6 reactions and 4 genes.
The model assigns no subsystems; reactions are grouped by the KEGG pathway of their KEGG reaction, so a group may be only a fragment of its pathway. Arrows are two-way because the pipeline did not curate directions.

reaction | equation | compartment | EC | gene rule | PMID
4-hydroxy-2-oxopentanoate pyruvate-lyase (acetaldehyde-forming) | pyruvate + acetaldehyde <-> 4-hydroxy-2-oxopentanoate | intracellular | 4.1.3.39 | EUBREC_1320 | -
L-Phenylalanine:2-oxoglutarate aminotransferase | 2-oxoglutarate + L-phenylalanine <-> keto-phenylpyruvate + L-glutamate | intracellular | 2.6.1.1, 2.6.1.24, 2.6.1.42, 2.6.1.5, 2.6.1.57, 2.6.1.58, 2.6.1.60, 2.6.1.7, 2.6.1.9 | EUBREC_1390 or EUBREC_0560 | -
L-phenylalanine:NAD+ oxidoreductase (deaminating) | H2O + NAD(+) + L-phenylalanine <-> H(+) + NADH(2-) + NH4(+) + keto-phenylpyruvate | intracellular | 1.4.1.20, 1.4.1.9 | EUBREC_0560 or EUBREC_1390 | -
(S)-3-hydroxyacyl-CoA:NAD+ oxidoreductase | H(+) + NADH(2-) + 3-oxoadipyl-CoA(5-) <-> 3-hydroxyadipyl-CoA + NAD(+) | intracellular | 1.1.1.157, 1.1.1.35 | EUBREC_0734 | -
L-Phenylalanine:oxygen oxidoreductase (deaminating) | H2O + dioxygen + L-phenylalanine <-> NH4(+) + keto-phenylpyruvate + hydrogen peroxide | intracellular | 1.4.3.2 | EUBREC_0560 or EUBREC_1390 | -
L-phenylalanine:pyruvate aminotransferase | pyruvate + L-phenylalanine <-> keto-phenylpyruvate + L-alanine zwitterion | intracellular | 2.6.1.58 | EUBREC_0560 or EUBREC_1390 | -